Biosynthesis of amino acids - Pseudomonas syringae CC1557
KEGG pathway psyr01230
Organism: Pseudomonas syringae CC1557 (Prokaryotes > Bacteria > other Gammaproteobacteria > Pseudomonas)
Derived from the reference map by orthology, which does not show that the pathway is active here.
Class: Pathway map

[Valine/isoleucine biosynthesis, pyruvate => valine / 2-oxobutanoate => isoleucine (module M00019, complete in this genome)]
Step 1: Pyruvate => (S)-2-Acetolactate. (S)-2-Acetolactate + CO2 <=> 2 Pyruvate (R00226, EC 2.2.1.6). Catalysed by acetolactate synthase I/II/III large subunit: N018_13915, N018_21460; acetolactate synthase I/III small subunit: N018_21455.
Step 2: (S)-2-Acetolactate <=> 3-Hydroxy-3-methyl-2-oxobutanoic acid (R05071, EC 1.1.1.86). Catalysed by ketol-acid reductoisomerase: N018_21450.
Step 3: 3-Hydroxy-3-methyl-2-oxobutanoic acid => (R)-2,3-Dihydroxy-3-methylbutanoate. (R)-2,3-Dihydroxy-3-methylbutanoate + NADP+ <=> 3-Hydroxy-3-methyl-2-oxobutanoic acid + NADPH + H+ (R04440, EC 1.1.1.86). Catalysed by ketol-acid reductoisomerase: N018_21450.
* Alternative to steps 2-3: (S)-2-Acetolactate => (R)-2,3-Dihydroxy-3-methylbutanoate. (R)-2,3-Dihydroxy-3-methylbutanoate + NADP+ <=> (S)-2-Acetolactate + NADPH + H+ (R04439, EC 1.1.1.86). Catalysed by ketol-acid reductoisomerase: N018_21450.
Step 4: (R)-2,3-Dihydroxy-3-methylbutanoate => 3-Methyl-2-oxobutanoic acid. (R)-2,3-Dihydroxy-3-methylbutanoate <=> 3-Methyl-2-oxobutanoic acid + H2O (R04441, EC 4.2.1.9). Catalysed by dihydroxy-acid dehydratase: N018_23770.
Step 5: 3-Methyl-2-oxobutanoic acid <=> L-Valine. L-Valine + 2-Oxoglutarate <=> 3-Methyl-2-oxobutanoic acid + L-Glutamate (R01214, EC 2.6.1.42). Catalysed by branched-chain amino acid aminotransferase: N018_19910.
Step 6: New starting compound: 2-Oxobutanoate => (S)-2-Aceto-2-hydroxybutanoate. Pyruvate + 2-Oxobutanoate <=> (S)-2-Aceto-2-hydroxybutanoate + CO2 (R08648, EC 2.2.1.6). Catalysed by acetolactate synthase I/II/III large subunit: N018_13915, N018_21460; acetolactate synthase I/III small subunit: N018_21455.
Step 7: (S)-2-Aceto-2-hydroxybutanoate <=> (R)-3-Hydroxy-3-methyl-2-oxopentanoate (R05069, EC 1.1.1.86). Catalysed by ketol-acid reductoisomerase: N018_21450.
Step 8: (R)-3-Hydroxy-3-methyl-2-oxopentanoate => (R)-2,3-Dihydroxy-3-methylpentanoate. (R)-2,3-Dihydroxy-3-methylpentanoate + NADP+ <=> (R)-3-Hydroxy-3-methyl-2-oxopentanoate + NADPH + H+ (R05068, EC 1.1.1.86). Catalysed by ketol-acid reductoisomerase: N018_21450.
Step 9: (R)-2,3-Dihydroxy-3-methylpentanoate => (S)-3-Methyl-2-oxopentanoic acid. (R)-2,3-Dihydroxy-3-methylpentanoate <=> (S)-3-Methyl-2-oxopentanoic acid + H2O (R05070, EC 4.2.1.9). Catalysed by dihydroxy-acid dehydratase: N018_23770.
Step 10: (S)-3-Methyl-2-oxopentanoic acid <=> L-Isoleucine. L-Isoleucine + 2-Oxoglutarate <=> (S)-3-Methyl-2-oxopentanoic acid + L-Glutamate (R02199, EC 2.6.1.42). Catalysed by branched-chain amino acid aminotransferase: N018_19910.

[Lysine biosynthesis, succinyl-DAP pathway, aspartate => lysine (module M00016, complete in this genome)]
Step 1: L-Aspartate => 4-Phospho-L-aspartate. ATP + L-Aspartate <=> ADP + 4-Phospho-L-aspartate (R00480, EC 2.7.2.4). Catalysed by aspartate kinase: N018_07645.
Step 2: 4-Phospho-L-aspartate => L-Aspartate 4-semialdehyde. L-Aspartate 4-semialdehyde + Orthophosphate + NADP+ <=> 4-Phospho-L-aspartate + NADPH + H+ (R02291, EC 1.2.1.11). Catalysed by aspartate-semialdehyde dehydrogenase: N018_09260, N018_17980.
Step 3: L-Aspartate 4-semialdehyde => (2S,4S)-4-Hydroxy-2,3,4,5-tetrahydrodipicolinate. L-Aspartate 4-semialdehyde + Pyruvate <=> (2S,4S)-4-Hydroxy-2,3,4,5-tetrahydrodipicolinate + H2O (R10147, EC 4.3.3.7). Catalysed by 4-hydroxy-tetrahydrodipicolinate synthase: N018_18480.
Step 4: (2S,4S)-4-Hydroxy-2,3,4,5-tetrahydrodipicolinate => 2,3,4,5-Tetrahydrodipicolinate. 2,3,4,5-Tetrahydrodipicolinate + NAD+ + H2O <=> (2S,4S)-4-Hydroxy-2,3,4,5-tetrahydrodipicolinate + NADH + H+ (R04198, EC 1.17.1.8). Catalysed by 4-hydroxy-tetrahydrodipicolinate reductase: N018_04240. Alternatively: 2,3,4,5-Tetrahydrodipicolinate + NADP+ + H2O <=> (2S,4S)-4-Hydroxy-2,3,4,5-tetrahydrodipicolinate + NADPH + H+ (R04199, EC 1.17.1.8). Catalysed by 4-hydroxy-tetrahydrodipicolinate reductase: N018_04240.
Step 5: 2,3,4,5-Tetrahydrodipicolinate => N-Succinyl-2-L-amino-6-oxoheptanedioate. Succinyl-CoA + 2,3,4,5-Tetrahydrodipicolinate + H2O <=> CoA + N-Succinyl-2-L-amino-6-oxoheptanedioate (R04365, EC 2.3.1.117). Catalysed by 2,3,4,5-tetrahydropyridine-2,6-dicarboxylate N-succinyltransferase: N018_19020.
Step 6: N-Succinyl-2-L-amino-6-oxoheptanedioate => N-Succinyl-LL-2,6-diaminoheptanedioate. N-Succinyl-LL-2,6-diaminoheptanedioate + 2-Oxoglutarate <=> N-Succinyl-2-L-amino-6-oxoheptanedioate + L-Glutamate (R04475, EC 2.6.1.17). Catalysed by acetylornithine/N-succinyldiaminopimelate aminotransferase: N018_15600; N-succinyldiaminopimelate aminotransferase: N018_19005.
Step 7: N-Succinyl-LL-2,6-diaminoheptanedioate => LL-2,6-Diaminoheptanedioate. N-Succinyl-LL-2,6-diaminoheptanedioate + H2O <=> Succinate + LL-2,6-Diaminoheptanedioate (R02734, EC 3.5.1.18). Catalysed by succinyl-diaminopimelate desuccinylase: N018_19040.
Step 8: LL-2,6-Diaminoheptanedioate <=> meso-2,6-Diaminoheptanedioate (R02735, EC 5.1.1.7). Catalysed by diaminopimelate epimerase: dapF (N018_00745).
Step 9: meso-2,6-Diaminoheptanedioate => L-Lysine. meso-2,6-Diaminoheptanedioate <=> L-Lysine + CO2 (R00451, EC 4.1.1.20). Catalysed by diaminopimelate decarboxylase: N018_00750, N018_14385.

[Shikimate pathway, phosphoenolpyruvate + erythrose-4P => chorismate (module M00022, complete in this genome)]
Step 1: Phosphoenolpyruvate + D-Erythrose 4-phosphate => 2-Dehydro-3-deoxy-D-arabino-heptonate 7-phosphate. Phosphoenolpyruvate + D-Erythrose 4-phosphate + H2O <=> 2-Dehydro-3-deoxy-D-arabino-heptonate 7-phosphate + Orthophosphate (R01826, EC 2.5.1.54). Catalysed by 3-deoxy-7-phosphoheptulonate synthase: N018_07315, N018_09635, N018_12010.
Step 2: 2-Dehydro-3-deoxy-D-arabino-heptonate 7-phosphate => 3-Dehydroquinate. 2-Dehydro-3-deoxy-D-arabino-heptonate 7-phosphate <=> 3-Dehydroquinate + Orthophosphate (R03083, EC 4.2.3.4). Catalysed by 3-dehydroquinate synthase: N018_01940.
Step 3: 3-Dehydroquinate => 3-Dehydroshikimate. 3-Dehydroquinate <=> 3-Dehydroshikimate + H2O (R03084, EC 4.2.1.10). Catalysed by 3-dehydroquinate dehydratase II: N018_22795.
Step 4: 3-Dehydroshikimate => Shikimate. Shikimate + NADP+ <=> 3-Dehydroshikimate + NADPH + H+ (R02413, EC 1.1.1.25). Catalysed by shikimate dehydrogenase: aroE (N018_00110), N018_09990, N018_15215.
Step 5: Shikimate => Shikimate 3-phosphate. ATP + Shikimate <=> ADP + Shikimate 3-phosphate (R02412, EC 2.7.1.71). Catalysed by shikimate kinase: aroK (N018_01935).
Step 6: Shikimate 3-phosphate => 5-O-(1-Carboxyvinyl)-3-phosphoshikimate. Phosphoenolpyruvate + Shikimate 3-phosphate <=> Orthophosphate + 5-O-(1-Carboxyvinyl)-3-phosphoshikimate (R03460, EC 2.5.1.19). Catalysed by 3-phosphoshikimate 1-carboxyvinyltransferase: N018_21190; cyclohexadieny/prephenate dehydrogenase / 3-phosphoshikimate 1-carboxyvinyltransferase: N018_07200.
Step 7: 5-O-(1-Carboxyvinyl)-3-phosphoshikimate => Chorismate. 5-O-(1-Carboxyvinyl)-3-phosphoshikimate <=> Chorismate + Orthophosphate (R01714, EC 4.2.3.5). Catalysed by chorismate synthase: N018_08640.

[Histidine biosynthesis, PRPP => histidine (module M00026, complete in this genome)]
Step 1: 5-Phospho-alpha-D-ribose 1-diphosphate => 1-(5-Phospho-D-ribosyl)-ATP. 1-(5-Phospho-D-ribosyl)-ATP + Diphosphate <=> ATP + 5-Phospho-alpha-D-ribose 1-diphosphate (R01071, EC 2.4.2.17). Catalysed by ATP phosphoribosyltransferase: hisG (N018_04550); ATP phosphoribosyltransferase regulatory subunit: hisZ (N018_23210).
Step 2: 1-(5-Phospho-D-ribosyl)-ATP => Phosphoribosyl-AMP. 1-(5-Phospho-D-ribosyl)-ATP + H2O <=> Phosphoribosyl-AMP + Diphosphate (R04035, EC 3.6.1.31). Catalysed by phosphoribosyl-ATP pyrophosphohydrolase: N018_23845.
Step 3: Phosphoribosyl-AMP => 5-(5-Phospho-D-ribosylaminoformimino)-1-(5-phosphoribosyl)-imidazole-4-carboxamide. Phosphoribosyl-AMP + H2O <=> 5-(5-Phospho-D-ribosylaminoformimino)-1-(5-phosphoribosyl)-imidazole-4-carboxamide (R04037, EC 3.5.4.19). Catalysed by phosphoribosyl-AMP cyclohydrolase: hisI (N018_23840).
Step 4: 5-(5-Phospho-D-ribosylaminoformimino)-1-(5-phosphoribosyl)-imidazole-4-carboxamide <=> N-(5'-Phospho-D-1'-ribulosylformimino)-5-amino-1-(5''-phospho-D-ribosyl)-4-imidazolecarboxamide (R04640, EC 5.3.1.16). Catalysed by phosphoribosylformimino-5-aminoimidazole carboxamide ribotide isomerase: N018_01000.
Step 5: N-(5'-Phospho-D-1'-ribulosylformimino)-5-amino-1-(5''-phospho-D-ribosyl)-4-imidazolecarboxamide => D-erythro-1-(Imidazol-4-yl)glycerol 3-phosphate. N-(5'-Phospho-D-1'-ribulosylformimino)-5-amino-1-(5''-phospho-D-ribosyl)-4-imidazolecarboxamide + L-Glutamine <=> D-erythro-1-(Imidazol-4-yl)glycerol 3-phosphate + 1-(5'-Phosphoribosyl)-5-amino-4-imidazolecarboxamide + L-Glutamate (R04558, EC 4.3.2.10). Catalysed by imidazole glycerol-phosphate synthase subunit HisF: N018_01005; imidazole glycerol-phosphate synthase subunit HisH: hisH (N018_00990).
Step 6: D-erythro-1-(Imidazol-4-yl)glycerol 3-phosphate => 3-(Imidazol-4-yl)-2-oxopropyl phosphate. D-erythro-1-(Imidazol-4-yl)glycerol 3-phosphate <=> 3-(Imidazol-4-yl)-2-oxopropyl phosphate + H2O (R03457, EC 4.2.1.19). Catalysed by imidazoleglycerol-phosphate dehydratase: hisB (N018_00985).
Step 7: 3-(Imidazol-4-yl)-2-oxopropyl phosphate => L-Histidinol phosphate. L-Histidinol phosphate + 2-Oxoglutarate <=> 3-(Imidazol-4-yl)-2-oxopropyl phosphate + L-Glutamate (R03243, EC 2.6.1.9). Catalysed by histidinol-phosphate aminotransferase: N018_04560.
Step 8: L-Histidinol phosphate => L-Histidinol. Reaction R03013. No gene is listed for this step.
Step 9: L-Histidinol => L-Histidinal. L-Histidinol + NAD+ <=> L-Histidinal + NADH + H+ (R03012, EC 1.1.1.23). Catalysed by histidinol dehydrogenase: N018_04555.
Step 10: L-Histidinal => L-Histidine. L-Histidinal + H2O + NAD+ <=> L-Histidine + NADH + H+ (R01163, EC 1.1.1.23). Catalysed by histidinol dehydrogenase: N018_04555.

[Tryptophan biosynthesis, chorismate => tryptophan (module M00023, complete in this genome)]
Step 1: Chorismate => Anthranilate. Chorismate + Ammonia <=> Anthranilate + Pyruvate + H2O (R00985, EC 4.1.3.27). Catalysed by anthranilate synthase component I: N018_02690; anthranilate synthase component II: N018_02820. Alternatively: Chorismate + L-Glutamine <=> Anthranilate + Pyruvate + L-Glutamate (R00986, EC 4.1.3.27). Catalysed by anthranilate synthase component I: N018_02690; anthranilate synthase component II: N018_02820.
Step 2: Anthranilate => N-(5-Phospho-D-ribosyl)anthranilate. N-(5-Phospho-D-ribosyl)anthranilate + Diphosphate <=> Anthranilate + 5-Phospho-alpha-D-ribose 1-diphosphate (R01073, EC 2.4.2.18). Catalysed by anthranilate phosphoribosyltransferase: trpD (N018_02825).
Step 3: N-(5-Phospho-D-ribosyl)anthranilate <=> 1-(2-Carboxyphenylamino)-1-deoxy-D-ribulose 5-phosphate (R03509, EC 5.3.1.24). Catalysed by phosphoribosylanthranilate isomerase: N018_17965.
Step 4: 1-(2-Carboxyphenylamino)-1-deoxy-D-ribulose 5-phosphate => Indoleglycerol phosphate. 1-(2-Carboxyphenylamino)-1-deoxy-D-ribulose 5-phosphate <=> Indoleglycerol phosphate + CO2 + H2O (R03508, EC 4.1.1.48). Catalysed by indole-3-glycerol phosphate synthase: trpC (N018_02830), trpC (N018_21895).
Step 5: Indoleglycerol phosphate => L-Tryptophan. L-Serine + Indoleglycerol phosphate <=> L-Tryptophan + D-Glyceraldehyde 3-phosphate + H2O (R02722, EC 4.2.1.20). Catalysed by tryptophan synthase alpha chain: trpA (N018_00145); tryptophan synthase beta chain: N018_00150.

[Ornithine biosynthesis, glutamate => ornithine (module M00028, complete in this genome)]
Step 1: L-Glutamate => N-Acetyl-L-glutamate. Acetyl-CoA + L-Glutamate <=> CoA + N-Acetyl-L-glutamate (R00259, EC 2.3.1.1). Catalysed by glutamate N-acetyltransferase / amino-acid N-acetyltransferase: argJ (N018_04755); amino-acid N-acetyltransferase: N018_24435; N-acetylglutamate synthase: N018_04120.
Step 2: N-Acetyl-L-glutamate => N-Acetyl-L-glutamate 5-phosphate. ATP + N-Acetyl-L-glutamate <=> ADP + N-Acetyl-L-glutamate 5-phosphate (R02649, EC 2.7.2.8). Catalysed by acetylglutamate kinase: N018_00525.
Step 3: N-Acetyl-L-glutamate 5-phosphate => N-Acetyl-L-glutamate 5-semialdehyde. N-Acetyl-L-glutamate 5-semialdehyde + Orthophosphate + NADP+ <=> N-Acetyl-L-glutamate 5-phosphate + NADPH + H+ (R03443, EC 1.2.1.38). Catalysed by N-acetyl-gamma-glutamyl-phosphate reductase: argC (N018_02880), N018_11290.
Step 4: N-Acetyl-L-glutamate 5-semialdehyde => N-Acetylornithine. N-Acetylornithine + 2-Oxoglutarate <=> N-Acetyl-L-glutamate 5-semialdehyde + L-Glutamate (R02283, EC 2.6.1.11). Catalysed by acetylornithine/N-succinyldiaminopimelate aminotransferase: N018_15600.
Step 5: N-Acetylornithine => L-Ornithine. N-Acetylornithine + H2O <=> Acetate + L-Ornithine (R00669, EC 3.5.1.16). Catalysed by acetylornithine deacetylase: N018_00660, N018_00920, N018_24440. Alternatively: N-Acetylornithine + L-Glutamate <=> L-Ornithine + N-Acetyl-L-glutamate (R02282, EC 2.3.1.35). Catalysed by glutamate N-acetyltransferase / amino-acid N-acetyltransferase: argJ.

[Glycolysis, core module involving three-carbon compounds (module M00002, complete in this genome)]
Step 1: Glycerone phosphate <=> D-Glyceraldehyde 3-phosphate. D-Glyceraldehyde 3-phosphate <=> Glycerone phosphate (R01015, EC 5.3.1.1). Catalysed by triosephosphate isomerase (TIM): N018_04285.
Step 2: D-Glyceraldehyde 3-phosphate <=> 3-Phospho-D-glyceroyl phosphate. D-Glyceraldehyde 3-phosphate + Orthophosphate + NAD+ <=> 3-Phospho-D-glyceroyl phosphate + NADH + H+ (R01061, EC 1.2.1.12). Catalysed by glyceraldehyde 3-phosphate dehydrogenase (phosphorylating): N018_08820, gapA (N018_20110).
Step 3: 3-Phospho-D-glyceroyl phosphate <=> 3-Phospho-D-glycerate. ATP + 3-Phospho-D-glycerate <=> ADP + 3-Phospho-D-glyceroyl phosphate (R01512, EC 2.7.2.3). Catalysed by phosphoglycerate kinase: N018_01515, N018_11265.
Step 4: 3-Phospho-D-glycerate <=> 2-Phospho-D-glycerate. 2-Phospho-D-glycerate <=> 3-Phospho-D-glycerate (R01518, EC 5.4.2.12). Catalysed by 2,3-bisphosphoglycerate-independent phosphoglycerate mutase: N018_01030.
Step 5: 2-Phospho-D-glycerate <=> Phosphoenolpyruvate. 2-Phospho-D-glycerate <=> Phosphoenolpyruvate + H2O (R00658, EC 4.2.1.11). Catalysed by enolase 1/2/3: eno (N018_18890).
Step 6: Phosphoenolpyruvate => Pyruvate. ATP + Pyruvate <=> ADP + Phosphoenolpyruvate (R00200, EC 2.7.1.40). Catalysed by pyruvate kinase: N018_04995.

[Threonine biosynthesis, aspartate => homoserine => threonine (module M00018, complete in this genome)]
Step 1: L-Aspartate => 4-Phospho-L-aspartate. Reaction R00480 (N018_07645), as in step 1 of module M00016.
Step 2: 4-Phospho-L-aspartate => L-Aspartate 4-semialdehyde. Reaction R02291 (N018_09260, N018_17980), as in step 2 of module M00016.
Step 3: L-Aspartate 4-semialdehyde => L-Homoserine. L-Homoserine + NAD+ <=> L-Aspartate 4-semialdehyde + NADH + H+ (R01773, EC 1.1.1.3). Catalysed by homoserine dehydrogenase: N018_19250. Alternatively: L-Homoserine + NADP+ <=> L-Aspartate 4-semialdehyde + NADPH + H+ (R01775, EC 1.1.1.3). Catalysed by homoserine dehydrogenase: N018_19250.
Step 4: L-Homoserine => O-Phospho-L-homoserine. ATP + L-Homoserine <=> ADP + O-Phospho-L-homoserine (R01771, EC 2.7.1.39). Catalysed by phosphoserine / homoserine phosphotransferase: thrH (N018_09665); homoserine kinase type II: N018_24340.
Step 5: O-Phospho-L-homoserine => L-Threonine. O-Phospho-L-homoserine + H2O <=> L-Threonine + Orthophosphate (R01466, EC 4.2.3.1). Catalysed by threonine synthase: N018_19245.

[Pentose phosphate pathway, non-oxidative phase, fructose-6P => ribose-5P (module M00007, complete in this genome)]
Step 1: D-Fructose 6-phosphate + D-Glyceraldehyde 3-phosphate <=> D-Erythrose 4-phosphate + D-Xylulose 5-phosphate (R01067, EC 2.2.1.1). Catalysed by transketolase: N018_01505, N018_05270, N018_05275.
Step 2: D-Erythrose 4-phosphate + D-Fructose 6-phosphate <=> Sedoheptulose 7-phosphate + D-Glyceraldehyde 3-phosphate. Sedoheptulose 7-phosphate + D-Glyceraldehyde 3-phosphate <=> D-Erythrose 4-phosphate + D-Fructose 6-phosphate (R08575, EC 2.2.1.2). Catalysed by transaldolase: N018_08905.
Step 3: Sedoheptulose 7-phosphate + D-Glyceraldehyde 3-phosphate <=> D-Ribose 5-phosphate + D-Xylulose 5-phosphate (R01641, EC 2.2.1.1). Catalysed by transketolase: N018_01505, N018_05270, N018_05275.
Step 4: D-Xylulose 5-phosphate <=> D-Ribulose 5-phosphate. D-Ribulose 5-phosphate <=> D-Xylulose 5-phosphate (R01529, EC 5.1.3.1). Catalysed by ribulose-phosphate 3-epimerase: N018_02680.
Step 5: D-Ribulose 5-phosphate <=> D-Ribose 5-phosphate. D-Ribose 5-phosphate <=> D-Ribulose 5-phosphate (R01056, EC 5.3.1.6). Catalysed by ribose 5-phosphate isomerase A: N018_01195; ribose 5-phosphate isomerase B: N018_14505.

[Serine biosynthesis, glycerate-3P => serine (module M00020, complete in this genome)]
Step 1: 3-Phospho-D-glycerate <=> 3-Phosphonooxypyruvate. 3-Phospho-D-glycerate + NAD+ <=> 3-Phosphonooxypyruvate + NADH + H+ (R01513, EC 1.1.1.95). Catalysed by D-3-phosphoglycerate dehydrogenase / 2-oxoglutarate reductase: N018_01170, N018_07740, N018_11285.
Step 2: 3-Phosphonooxypyruvate <=> O-Phospho-L-serine. O-Phospho-L-serine + 2-Oxoglutarate <=> 3-Phosphonooxypyruvate + L-Glutamate (R04173, EC 2.6.1.52). Catalysed by phosphoserine aminotransferase: N018_07190.
Step 3: O-Phospho-L-serine => L-Serine. O-Phospho-L-serine + H2O <=> L-Serine + Orthophosphate (R00582, EC 3.1.3.3). Catalysed by phosphoserine phosphatase: N018_23305; phosphoserine / homoserine phosphotransferase: thrH.

[Phenylalanine biosynthesis, chorismate => phenylpyruvate => phenylalanine (module M00024, complete in this genome)]
Step 1: Chorismate <=> Prephenate (R01715, EC 5.4.99.5). Catalysed by chorismate mutase: N018_01385; chorismate mutase / prephenate dehydratase: N018_07195.
Step 2: Prephenate => Phenylpyruvate. Prephenate <=> Phenylpyruvate + H2O + CO2 (R01373, EC 4.2.1.51, 4.2.1.91). Catalysed by cyclohexadienyl dehydratase: N018_19900; chorismate mutase / prephenate dehydratase: N018_07195.
Step 3: Phenylpyruvate => L-Phenylalanine. L-Phenylalanine + 2-Oxoglutarate <=> Phenylpyruvate + L-Glutamate (R00694, EC 2.6.1.57, 2.6.1.9). Catalysed by histidinol-phosphate aminotransferase: N018_04560; aromatic-amino-acid transaminase: N018_00980, N018_09185.

[Tyrosine biosynthesis, chorismate => arogenate => tyrosine (module M00040, complete in this genome)]
Step 1: Chorismate => Prephenate. Reaction R01715 (N018_01385, N018_07195), as in step 1 of module M00024.
Step 2: Prephenate => L-Arogenate. Oxaloacetate + L-Arogenate <=> L-Aspartate + Prephenate (R01731, EC 2.6.1.57). Catalysed by aromatic-amino-acid transaminase: N018_00980, N018_09185.
Step 3: L-Arogenate => L-Tyrosine. L-Arogenate + NAD+ <=> L-Tyrosine + CO2 + NADH + H+ (R00732, EC 1.3.1.43). Catalysed by cyclohexadieny/prephenate dehydrogenase / 3-phosphoshikimate 1-carboxyvinyltransferase: N018_07200.

[Citrate cycle, first carbon oxidation, oxaloacetate => 2-oxoglutarate (module M00010, complete in this genome)]
Step 1: Oxaloacetate + Acetyl-CoA => Citrate. Citrate + CoA <=> Acetyl-CoA + H2O + Oxaloacetate (R00351, EC 2.3.3.1, 2.3.3.5). Catalysed by citrate synthase: gltA (N018_09350); 2-methylcitrate synthase: N018_09750, N018_17610.
Step 2: Citrate => Isocitrate. Citrate <=> cis-Aconitate + H2O (R01325, EC 4.2.1.3). Catalysed by aconitate hydratase: N018_08500; aconitate hydratase 2 / 2-methylisocitrate dehydratase: N018_17645. Then: Isocitrate <=> cis-Aconitate + H2O (R01900, EC 4.2.1.3). Catalysed by aconitate hydratase: N018_08500; aconitate hydratase 2 / 2-methylisocitrate dehydratase: N018_17645. Alternatively: Citrate <=> Isocitrate (R01324, EC 4.2.1.3). Catalysed by aconitate hydratase: N018_08500; aconitate hydratase 2 / 2-methylisocitrate dehydratase: N018_17645.
Step 3: Isocitrate => 2-Oxoglutarate. Isocitrate + NADP+ <=> Oxalosuccinate + NADPH + H+ (R01899, EC 1.1.1.42). Catalysed by isocitrate dehydrogenase: N018_16015. Then: Oxalosuccinate <=> 2-Oxoglutarate + CO2 (R00268, EC 1.1.1.42). Catalysed by isocitrate dehydrogenase: N018_16015. Alternatively: Isocitrate + NADP+ <=> 2-Oxoglutarate + CO2 + NADPH + H+ (R00267, EC 1.1.1.42). Catalysed by isocitrate dehydrogenase: N018_16015.

[Proline biosynthesis, glutamate => proline (module M00015, complete in this genome)]
Step 1: L-Glutamate => L-Glutamyl 5-phosphate. ATP + L-Glutamate <=> ADP + L-Glutamyl 5-phosphate (R00239, EC 2.7.2.11). Catalysed by glutamate 5-kinase: N018_22105.
Step 2: L-Glutamyl 5-phosphate => L-Glutamate 5-semialdehyde. L-Glutamate 5-semialdehyde + Orthophosphate + NADP+ <=> L-Glutamyl 5-phosphate + NADPH + H+ (R03313, EC 1.2.1.41). Catalysed by glutamate-5-semialdehyde dehydrogenase: proA (N018_22645).
Step 3: L-Glutamate 5-semialdehyde => (S)-1-Pyrroline-5-carboxylate. L-Glutamate 5-semialdehyde <=> (S)-1-Pyrroline-5-carboxylate + H2O (R03314). Non-enzymatic.
Step 4: (S)-1-Pyrroline-5-carboxylate => L-Proline. L-Proline + NADP+ <=> (S)-1-Pyrroline-5-carboxylate + NADPH + H+ (R01251, EC 1.5.1.2). Catalysed by pyrroline-5-carboxylate reductase: N018_23735.

[Arginine biosynthesis, ornithine => arginine (module M00844, complete in this genome)]
Step 1: Carbamoyl phosphate + L-Ornithine => L-Citrulline. Carbamoyl phosphate + L-Ornithine <=> Orthophosphate + L-Citrulline (R01398, EC 2.1.3.3). Catalysed by ornithine carbamoyltransferase: N018_06010, N018_14245.
Step 2: L-Citrulline + L-Aspartate => N-(L-Arginino)succinate. ATP + L-Citrulline + L-Aspartate <=> AMP + Diphosphate + N-(L-Arginino)succinate (R01954, EC 6.3.4.5). Catalysed by argininosuccinate synthase: N018_06060.
Step 3: N-(L-Arginino)succinate => L-Arginine + Fumarate. N-(L-Arginino)succinate <=> Fumarate + L-Arginine (R01086, EC 4.3.2.1). Catalysed by argininosuccinate lyase: N018_00335.

[Cysteine biosynthesis, serine => cysteine (module M00021, complete in this genome)]
Step 1: L-Serine => O-Acetyl-L-serine. L-Serine + Acetyl-CoA <=> O-Acetyl-L-serine + CoA (R00586, EC 2.3.1.30). Catalysed by serine O-acetyltransferase: N018_19520, N018_23965.
Step 2: O-Acetyl-L-serine + Hydrogen sulfide => L-Cysteine. O-Acetyl-L-serine + Hydrogen sulfide <=> L-Cysteine + Acetate (R00897, EC 2.5.1.47). Catalysed by cysteine synthase: N018_18325.

[Methionine biosynthesis, aspartate => homoserine => methionine (module M00017, partly present)]
Step 1: L-Aspartate => 4-Phospho-L-aspartate. Reaction R00480 (N018_07645), as in step 1 of module M00016.
Step 2: 4-Phospho-L-aspartate => L-Aspartate 4-semialdehyde. Reaction R02291 (N018_09260, N018_17980), as in step 2 of module M00016.
Step 3: L-Aspartate 4-semialdehyde => L-Homoserine. Reaction R01773 (N018_19250), as in step 3 of module M00018. Alternatively: Reaction R01775 (N018_19250), as in step 3 of module M00018.
Step 4: L-Homoserine => O-Succinyl-L-homoserine. Succinyl-CoA + L-Homoserine <=> CoA + O-Succinyl-L-homoserine (R01777, EC 2.3.1.46). Catalysed by homoserine O-acetyltransferase/O-succinyltransferase: N018_07765, metX (N018_23745).
Step 5: O-Succinyl-L-homoserine => L-Cystathionine. Reaction R03260. No gene is listed for this step.
Step 6: From the product of step 3: L-Homoserine => O-Phospho-L-homoserine. Reaction R01771 (thrH, N018_24340), as in step 4 of module M00018.
Step 7: O-Phospho-L-homoserine => L-Cystathionine. Reaction R13363. No gene is listed for this step.
Step 8: L-Cystathionine => L-Homocysteine. L-Cystathionine + H2O <=> L-Homocysteine + Ammonia + Pyruvate (R01286, EC 4.4.1.13). Catalysed by cysteine-S-conjugate beta-lyase: N018_03480.
Step 9: L-Homocysteine => L-Methionine. 5-Methyltetrahydrofolate + L-Homocysteine <=> Tetrahydrofolate + L-Methionine (R00946, EC 2.1.1.13). Catalysed by 5-methyltetrahydrofolate--homocysteine methyltransferase: metH (N018_14960). Alternatively: 5-Methyltetrahydropteroyltri-L-glutamate + L-Homocysteine <=> Tetrahydropteroyltri-L-glutamate + L-Methionine (R04405, EC 2.1.1.14). Catalysed by 5-methyltetrahydropteroyltriglutamate--homocysteine methyltransferase: N018_03230, N018_05935.

[Tyrosine biosynthesis, chorismate => HPP => tyrosine (module M00025, partly present)]
Step 1: Chorismate => Prephenate. Reaction R01715 (N018_01385, N018_07195), as in step 1 of module M00024.
Step 2: Prephenate => 3-(4-Hydroxyphenyl)pyruvate. Prephenate + NAD+ <=> 3-(4-Hydroxyphenyl)pyruvate + CO2 + NADH + H+ (R01728, EC 1.3.1.12). Catalysed by cyclohexadieny/prephenate dehydrogenase / 3-phosphoshikimate 1-carboxyvinyltransferase: N018_07200.
Step 3: 3-(4-Hydroxyphenyl)pyruvate => L-Tyrosine. L-Tyrosine + 2-Oxoglutarate <=> 3-(4-Hydroxyphenyl)pyruvate + L-Glutamate (R00734, EC 2.6.1.57, 2.6.1.9). Catalysed by histidinol-phosphate aminotransferase: N018_04560; aromatic-amino-acid transaminase: N018_00980, N018_09185.

[Isoleucine biosynthesis, pyruvate => 2-oxobutanoate (module M00535, partly present)]
Step 1: Pyruvate => (R)-2-Methylmalate. Reaction R07399. No gene is listed for this step.
Step 2: (R)-2-Methylmalate => 2-Methylmaleate. (R)-2-Methylmalate <=> 2-Methylmaleate + H2O (R03896, EC 4.2.1.35). Catalysed by 3-isopropylmalate/(R)-2-methylmalate dehydratase large subunit: N018_09245; 3-isopropylmalate/(R)-2-methylmalate dehydratase small subunit: N018_09250.
Step 3: 2-Methylmaleate => D-erythro-3-Methylmalate. 2-Methylmaleate + H2O <=> D-erythro-3-Methylmalate (R03898, EC 4.2.1.35). Catalysed by 3-isopropylmalate/(R)-2-methylmalate dehydratase large subunit: N018_09245; 3-isopropylmalate/(R)-2-methylmalate dehydratase small subunit: N018_09250.
Step 4: D-erythro-3-Methylmalate => 2-Oxobutanoate. 2-Oxobutanoate + CO2 + NADH + H+ <=> D-erythro-3-Methylmalate + NAD+ (R00994, EC 1.1.1.85). Catalysed by 3-isopropylmalate dehydrogenase: N018_09255.

[Further reactions]
* N-Acetyl-L-citrulline => L-Citrulline. N-Acetyl-L-citrulline + H2O <=> Acetate + L-Citrulline (R09107, EC 3.5.1.16). Catalysed by acetylornithine deacetylase: N018_00660, N018_00920, N018_24440.
* L-Threonine => 2-Oxobutanoate. L-Threonine <=> 2-Oxobutanoate + Ammonia (R00996, EC 4.3.1.19). Catalysed by threonine dehydratase: N018_01200, N018_17905.
* L-Methionine => S-Adenosyl-L-methionine. Orthophosphate + Diphosphate + S-Adenosyl-L-methionine <=> ATP + L-Methionine + H2O (R00177, EC 2.5.1.6). Catalysed by S-adenosylmethionine synthetase: N018_01495.
* D-Fructose 1,6-bisphosphate <=> D-Glyceraldehyde 3-phosphate. D-Fructose 1,6-bisphosphate <=> Glycerone phosphate + D-Glyceraldehyde 3-phosphate (R01068, EC 4.1.2.13). Catalysed by fructose-bisphosphate aldolase, class II: N018_01535.
* L-Arogenate => L-Phenylalanine. L-Arogenate <=> L-Phenylalanine + H2O + CO2 (R00691, EC 4.2.1.51, 4.2.1.91). Catalysed by cyclohexadienyl dehydratase: N018_19900; chorismate mutase / prephenate dehydratase: N018_07195.
* D-Ribose 5-phosphate => 5-Phospho-alpha-D-ribose 1-diphosphate. ATP + D-Ribose 5-phosphate <=> AMP + 5-Phospho-alpha-D-ribose 1-diphosphate (R01049, EC 2.7.6.1). Catalysed by ribose-phosphate pyrophosphokinase: N018_20935.
* L-Aspartate 4-semialdehyde => L-2,4-Diaminobutanoate. L-Glutamate + L-Aspartate 4-semialdehyde <=> 2-Oxoglutarate + L-2,4-Diaminobutanoate (R06977, EC 2.6.1.76). Catalysed by diaminobutyrate-2-oxoglutarate transaminase: N018_09045, N018_13990, N018_14395.
* Pyruvate => Oxaloacetate. ATP + Pyruvate + HCO3- <=> ADP + Orthophosphate + Oxaloacetate (R00344, EC 6.4.1.1). Catalysed by pyruvate carboxylase subunit A: N018_25560; pyruvate carboxylase subunit B: N018_25555.
* 3-Methyl-2-oxobutanoic acid => alpha-Isopropylmalate. alpha-Isopropylmalate + CoA <=> Acetyl-CoA + 3-Methyl-2-oxobutanoic acid + H2O (R01213, EC 2.3.3.13). Catalysed by 2-isopropylmalate synthase: N018_19410.
* alpha-Isopropylmalate => (2R,3S)-3-Isopropylmalate. (2R,3S)-3-Isopropylmalate <=> alpha-Isopropylmalate (R10170, EC 4.2.1.33). Catalysed by 3-isopropylmalate/(R)-2-methylmalate dehydratase large subunit: N018_09245; 3-isopropylmalate/(R)-2-methylmalate dehydratase small subunit: N018_09250.
* (2R,3S)-3-Isopropylmalate => 4-Methyl-2-oxopentanoate. (2R,3S)-3-Isopropylmalate + NAD+ <=> 4-Methyl-2-oxopentanoate + CO2 + NADH + H+ (R10052, EC 1.1.1.85). Catalysed by 3-isopropylmalate dehydrogenase: N018_09255.
* L-Aspartate => L-Asparagine. ATP + L-Aspartate + L-Glutamine + H2O <=> AMP + Diphosphate + L-Asparagine + L-Glutamate (R00578, EC 6.3.5.4). Catalysed by asparagine synthase (glutamine-hydrolysing): N018_06715.
* L-Glutamate => L-Glutamine. ATP + L-Glutamate + Ammonia <=> ADP + Orthophosphate + L-Glutamine (R00253, EC 6.3.1.2). Catalysed by glutamine synthetase: N018_01100, N018_01105, glnA (N018_01390), N018_08025, N018_10545.
* L-Glutamine => L-Glutamate. 2 L-Glutamate + NADP+ <=> L-Glutamine + 2-Oxoglutarate + NADPH + H+ (R00114, EC 1.4.1.13). Catalysed by glutamate synthase (NADPH) small chain: N018_01955.
* L-Threonine <=> Glycine. L-Threonine <=> Glycine + Acetaldehyde (R00751, EC 4.1.2.48). Catalysed by threonine aldolase: N018_01635, N018_07635, N018_20745.
* Glycine <=> L-Serine. 5,10-Methylenetetrahydrofolate + Glycine + H2O <=> Tetrahydrofolate + L-Serine (R00945, EC 2.1.2.1). Catalysed by glycine hydroxymethyltransferase: glyA (N018_01870), glyA (N018_22205).
* L-Serine => Pyruvate. L-Serine <=> Pyruvate + Ammonia (R00220, EC 4.3.1.17, 4.3.1.19). Catalysed by L-serine dehydratase: N018_07890; threonine dehydratase: N018_01200, N018_17905.
* 2-Oxoglutarate <=> L-Glutamate. L-Alanine + 2-Oxoglutarate <=> Pyruvate + L-Glutamate (R00258, EC 2.6.1.2). Catalysed by alanine-synthesizing transaminase: N018_07340.
* (S)-1-Pyrroline-5-carboxylate => L-Proline. L-Proline + NAD+ <=> (S)-1-Pyrroline-5-carboxylate + NADH + H+ (R01248, EC 1.5.1.2). Catalysed by pyrroline-5-carboxylate reductase: N018_23735.
* O-Phospho-L-serine => L-Cysteine. O-Phospho-L-serine + Hydrogen sulfide <=> L-Cysteine + Orthophosphate (R07274, EC 2.5.1.47). Catalysed by cysteine synthase: N018_18325.
* L-Phenylalanine => L-Tyrosine. Tetrahydrobiopterin + L-Phenylalanine + Oxygen <=> Dihydrobiopterin + L-Tyrosine + H2O (R01795, EC 1.14.16.1). Catalysed by phenylalanine-4-hydroxylase: phhA (N018_07545).
* O-Acetyl-L-serine => S-Sulfo-L-cysteine. O-Acetyl-L-serine + Thiosulfate <=> S-Sulfo-L-cysteine + Acetate (R03132, EC 2.5.1.144). Catalysed by S-sulfo-L-cysteine synthase (O-acetyl-L-serine-dependent): N018_06925.
* L-Histidinol => L-Histidine. L-Histidinol + 2 NAD+ + H2O <=> L-Histidine + 2 NADH + 2 H+ (R01158, EC 1.1.1.23). Catalysed by histidinol dehydrogenase: N018_04555.
* L-Leucine <=> 4-Methyl-2-oxopentanoate. L-Leucine + 2-Oxoglutarate <=> 4-Methyl-2-oxopentanoate + L-Glutamate (R01090, EC 2.6.1.42). Catalysed by branched-chain amino acid aminotransferase: N018_19910.

[Modules complete in this genome]
* Valine/isoleucine biosynthesis, pyruvate => valine / 2-oxobutanoate => isoleucine (M00019)
* Serine biosynthesis, glycerate-3P => serine (M00020)
* Cysteine biosynthesis, serine => cysteine (M00021)
* Shikimate pathway, phosphoenolpyruvate + erythrose-4P => chorismate (M00022)
* Tryptophan biosynthesis, chorismate => tryptophan (M00023)
* Phenylalanine biosynthesis, chorismate => phenylpyruvate => phenylalanine (M00024)
* Histidine biosynthesis, PRPP => histidine (M00026)
* Ornithine biosynthesis, glutamate => ornithine (M00028)
* Tyrosine biosynthesis, chorismate => arogenate => tyrosine (M00040)
* Citrate cycle, first carbon oxidation, oxaloacetate => 2-oxoglutarate (M00010)
* Glycolysis, core module involving three-carbon compounds (M00002)
* PRPP biosynthesis, ribose-5P => PRPP (M00005)
* Pentose phosphate pathway, non-oxidative phase, fructose-6P => ribose-5P (M00007)
* Proline biosynthesis, glutamate => proline (M00015)
* Lysine biosynthesis, succinyl-DAP pathway, aspartate => lysine (M00016)
* Threonine biosynthesis, aspartate => homoserine => threonine (M00018)
* Isoleucine biosynthesis, threonine => 2-oxobutanoate => isoleucine (M00570)
* Leucine biosynthesis, 2-oxoisovalerate => 2-oxoisocaproate (M00432)
* Arginine biosynthesis, ornithine => arginine (M00844)
